One subsystem of Halomonas_elongata_ModelV3 (EnuhBlaise/Halomonas-elongata-Genome-Scale-Model), a genome-scale metabolic model of Halomonas elongata: 4 reactions and 2 genes.
The model file names no subsystems; reactions are grouped by the subsystem or pathway that their identifiers have in BiGG, VMH, KEGG or MetaCyc, so a group may be only a fragment of its pathway.

1. Nicotinate-mononucleotide adenylyltransferase, EC 6.3.5.1
   ATP + Deamino-NAD+ + L-Glutamine + H2O -> AMP + L-Glutamate + H+ + Nicotinamide adenine dinucleotide + Diphosphate  (cytosol)
   Genes: fig_6666666_879901_peg_537

2. Nicotinamide ribonucleotide phosphohydrolase, EC 3.1.3.5
   H2O + NMN -> Phosphate + N Ribosylnicotinamide C11H15N2O5  (cytosol)
   Genes: fig_6666666_879901_peg_3524

3. Nucleotide phosphatase, EC 2.4.2.1
   H+ + Nicotinate + Alpha-D-Ribose 1-phosphate -> Phosphate + Nicotinate D-ribonucleoside  (cytosol)

4. Nicotinate D-ribonucleotide synthase (ATP), EC 2.7.1.173
   ATP + Nicotinate D-ribonucleoside -> ADP + H+ + Nicotinate D-ribonucleotide  (cytosol)
   Genes: fig_6666666_879901_peg_3524

Subsystem: NAD Metabolism